Cofactor and Prosthetic Group Biosynthesis in an organism or community that the file does not name
Subsystem of resveratrol_model (AndrasHartmann/OptPipe), a genome-scale metabolic model of an organism or community that the file does not name. It holds 54 reactions and 54 genes.

1. ppnK
   ATP C10H12N5O13P3 + NAD+ <=> ADP C10H12N5O10P2 + NADP+  (cytoplasm)
   Genes: ppnK

2. r3.5.1.19
   H2O + Nicotinamide <=> H+ + Ammonia + Nicotinate  (cytoplasm)
   Genes: r3.5.1.19

3. r2.4.2.11
   ATP C10H12N5O13P3 + H2O + 5-Phospho-alpha-D-ribose 1-diphosphate + Nicotinate => H+ + ADP C10H12N5O10P2 + Phosphate + Diphosphate + Nicotinate D-ribonucleotide  (cytoplasm)
   Genes: r2.4.2.11

4. r2.7.7.18
   ATP C10H12N5O13P3 + Nicotinate D-ribonucleotide => Diphosphate + Deamino-NAD+  (cytoplasm)
   Genes: r2.7.7.18

5. nadE
   ATP C10H12N5O13P3 + Ammonia + Deamino-NAD+ => NAD+ + AMP C10H12N5O7P + Diphosphate  (cytoplasm)
   Genes: nadE

6. r6.3.5.1
   ATP C10H12N5O13P3 + H2O + L-Glutamine + Deamino-NAD+ => NAD+ + AMP C10H12N5O7P + L-Glutamate + Diphosphate  (cytoplasm)
   Genes: r6.3.5.1

7. r6.3.5.8
   L-Glutamine + Chorismate <=> L-Glutamate + 4-amino-4-deoxychorismate  (cytoplasm)
   Genes: r6.3.5.8

8. r4.1.3.58
   4-amino-4-deoxychorismate <=> Pyruvate + 4-Aminobenzoate  (cytoplasm)
   Genes: r4.1.3.58

9. sulI
   4-Aminobenzoate + 6-hydroxymethyl-dihydropterin pyrophosphate => H+ + Diphosphate + Dihydropteroate  (cytoplasm)
   Genes: sulI

10. folC
   ATP C10H12N5O13P3 + L-Glutamate + Dihydropteroate => ADP C10H12N5O10P2 + Phosphate + 7,8-Dihydrofolate  (cytoplasm)
   Genes: folC

11. folA
   H+ + NADPH + 7,8-Dihydrofolate <=> NADP+ + 5,6,7,8-Tetrahydrofolate  (cytoplasm)
   Genes: folA

12. NCgl0233+NCgl1244
   ATP C10H12N5O13P3 + L-Glutamate + TRNA (Glu) => AMP C10H12N5O7P + Diphosphate + L-Glutamyl-tRNA(Glu)  (cytoplasm)
   Genes: NCgl0233+NCgl1244

13. hemA
   H+ + NADPH + L-Glutamyl-tRNA(Glu) => NADP+ + TRNA (Glu) + L-Glutamate 1-semialdehyde  (cytoplasm)
   Genes: hemA

14. hemL
   L-Glutamate 1-semialdehyde => 5-Amino-4-oxopentanoate  (cytoplasm)
   Genes: hemL

15. hemB
   2 5-Amino-4-oxopentanoate <=> H+ + 2 H2O + Porphobilinogen  (cytoplasm)
   Genes: hemB

16. hemC
   H2O + 4 Porphobilinogen => 4 Ammonia + Hydroxymethylbilane  (cytoplasm)
   Genes: hemC

17. hemD
   Hydroxymethylbilane => H2O + Uroporphyrinogen III  (cytoplasm)
   Genes: hemD

18. hemE
   4 H+ + Uroporphyrinogen III => 4 CO2 + Coproporphyrinogen III  (cytoplasm)
   Genes: hemE

19. hemN
   2 H+ + O2 + Coproporphyrinogen III => 2 H2O + 2 CO2 + Protoporphyrinogen IX  (cytoplasm)
   Genes: hemN

20. hemG
   1.5 O2 + Protoporphyrinogen IX => 3 H2O + Protoporphyrin  (cytoplasm)
   Genes: hemG

21. hemH
   Protoporphyrin + Fe2+ => 2 H+ + Protoheme C34H30FeN4O4  (cytoplasm)
   Genes: hemH

22. ctaB
   H2O + Protoheme C34H30FeN4O4 + Farnesyl diphosphate => Diphosphate + Heme O C49H56FeN4O5  (cytoplasm)
   Genes: ctaB

23. panB
   H2O + 5,10-Methylenetetrahydrofolate + 3-Methyl-2-oxobutanoate => 5,6,7,8-Tetrahydrofolate + 2-Dehydropantoate  (cytoplasm)
   Genes: panB

24. panE
   H+ + NADPH + 2-Dehydropantoate => NADP+ + pant_R  (cytoplasm)
   Genes: panE

25. panC
   ATP C10H12N5O13P3 + pant_R + Beta-Alanine => AMP C10H12N5O7P + Diphosphate + pnto_R  (cytoplasm)
   Genes: panC

26. coaA
   ATP C10H12N5O13P3 + pnto_R => ADP C10H12N5O10P2 + D-4'-Phosphopantothenate  (cytoplasm)
   Genes: coaA

27. Phosphopantothenate-cysteine ligase, EC 6.3.2.5
   CTP C9H12N3O14P3 + L-Cysteine + D-4'-Phosphopantothenate <=> CMP C9H12N3O8P + Diphosphate + N-((R)-4-Phosphopantothenoyl)-L-cysteine  (cytoplasm)
   Genes: PPNCL2

28. Phosphopantothenoylcysteine decarboxylase, EC 4.1.1.36
   N-((R)-4-Phosphopantothenoyl)-L-cysteine <=> CO2 + Pantetheine 4'-phosphate  (cytoplasm)
   Genes: PPCDC

29. coaD
   ATP C10H12N5O13P3 + Pantetheine 4'-phosphate => Diphosphate + Dephospho-CoA  (cytoplasm)
   Genes: coaD

30. coaE
   ATP C10H12N5O13P3 + Dephospho-CoA => ADP C10H12N5O10P2 + CoA  (cytoplasm)
   Genes: coaE

31. panD
   L-Aspartate => CO2 + Beta-Alanine  (cytoplasm)
   Genes: panD

32. ribA
   3 H2O + GTP C10H12N5O14P3 => Formate + Diphosphate + 2,5-Diamino-6-(ribosylamino)-4-(3H)-pyrimidinone 5'-phosphate  (cytoplasm)
   Genes: ribA

33. ribG
   H2O + 2,5-Diamino-6-(ribosylamino)-4-(3H)-pyrimidinone 5'-phosphate <=> Ammonia + 5-Amino-6-(5'-phosphoribosylamino)uracil  (cytoplasm)
   Genes: ribG

34. NCgl1535
   H+ + NADPH + 5-Amino-6-(5'-phosphoribosylamino)uracil => NADP+ + 5-Amino-6-(5'-phosphoribitylamino)uracil  (cytoplasm)
   Genes: NCgl1535

35. ribH
   H2O + 5-Amino-6-(5'-phosphoribitylamino)uracil <=> 3 H+ + Phosphate + 4-(1-D-Ribitylamino)-5-aminouracil  (cytoplasm)
   Genes: ribH

36. rib 2
   3,4-dihydroxy-2-butanone 4-phosphate + 4-(1-D-Ribitylamino)-5-aminouracil <=> 7 H+ + Phosphate + O2 + 6,7-Dimethyl-8-(1-D-ribityl)lumazine  (cytoplasm)
   Genes: rib_2

37. rib 3
   2 6,7-Dimethyl-8-(1-D-ribityl)lumazine => 4-(1-D-Ribitylamino)-5-aminouracil + Riboflavin C17H20N4O6  (cytoplasm)
   Genes: rib_3

38. ribF
   ATP C10H12N5O13P3 + Riboflavin C17H20N4O6 => ADP C10H12N5O10P2 + FMN C17H19N4O9P  (cytoplasm)
   Genes: ribF

39. rib 4
   ATP C10H12N5O13P3 + FMN C17H19N4O9P <=> Diphosphate + FAD  (cytoplasm)
   Genes: rib_4

40. rib 1
   D-Ribulose 5-phosphate <=> Formate + 3,4-dihydroxy-2-butanone 4-phosphate  (cytoplasm)
   Genes: rib_1

41. folE
   H2O + GTP C10H12N5O14P3 => Formate + 2-Amino-4-hydroxy-6-(erythro-1,2,3-trihydroxypropyl)dihydropteridine triphosphate  (cytoplasm)
   Genes: folE

42. phoB
   H2O + 2-Amino-4-hydroxy-6-(erythro-1,2,3-trihydroxypropyl)dihydropteridine triphosphate <=> Diphosphate + Dihydroneopterin monophosphate  (cytoplasm)
   Genes: phoB

43. folX
   H2O + Dihydroneopterin monophosphate <=> 3 H+ + Phosphate + Dihydroneopterin  (cytoplasm)
   Genes: folX

44. folK
   ATP C10H12N5O13P3 + Dihydroneopterin => AMP C10H12N5O7P + 6-hydroxymethyl dihydropterin  (cytoplasm)
   Genes: folK

45. menF
   Chorismate => Isochorismate  (cytoplasm)
   Genes: menF

46. menD
   2-Oxoglutarate + Isochorismate => Pyruvate + CO2 + 2-Succinyl-6-hydroxy-2,4-cyclohexadiene-1-carboxylate  (cytoplasm)
   Genes: menD

47. menC
   2-Succinyl-6-hydroxy-2,4-cyclohexadiene-1-carboxylate => H2O + O-Succinylbenzoate  (cytoplasm)
   Genes: menC

48. menE
   ATP C10H12N5O13P3 + CoA + O-Succinylbenzoate => AMP C10H12N5O7P + Diphosphate + O-Succinylbenzoyl-CoA  (cytoplasm)
   Genes: menE

49. menB
   O-Succinylbenzoyl-CoA => CoA + 1,4-Dihydroxy-2-naphthoate  (cytoplasm)
   Genes: menB

50. menA
   1,4-Dihydroxy-2-naphthoate => H+ + CO2 + 2-Demethylmenaquinone 8  (cytoplasm)
   Genes: menA

51. menG
   S-Adenosyl-L-methionine + 2-Demethylmenaquinone 8 => H+ + Ubiquinone-8 + S-Adenosyl-L-homocysteine  (cytoplasm)
   Genes: menG

52. acpS
   CoA => H+ + ACP + Adenosine 3',5'-bisphosphate  (cytoplasm)
   Genes: acpS

53. bioD
   ATP C10H12N5O13P3 + CO2 + 7,8-Diaminononanoate <=> 3 H+ + ADP C10H12N5O10P2 + Phosphate + Dethiobiotin  (cytoplasm)
   Genes: bioD

54. bioB
   Sulfite + Dethiobiotin <=> Biotin  (cytoplasm)
   Genes: bioB